Glycerophospholipid metabolism in Pseudomonas aeruginosa PAO1 (part 2 of 8)
Subsystem of genome-scale metabolic model for Pseudomonas aeruginosa PAO1 (medeirosfilho1/Integration-paeruginosa), a genome-scale metabolic model of Pseudomonas aeruginosa PAO1. It holds 550 reactions and 42 genes.

66. Sn-Glycero-3-phosphoethanolamine glycerophosphohydrolase (cytoplasm) (rxn01073), EC 3.1.4.2, 3.1.4.46
   H2O + Glycerophosphoethanolamine → Glycerol-3-phosphate + Aminoethanol  (cytosol)
   Genes: (PA2990) or (PA4792)
   Note: PROTEIN_ASSOCIATION: PA2990 or PA4792
PROTEIN_CLASS: 3.1.4.46
SOURCE: iMO1056|Opt208964
DGR: -14.34
DGR_ERROR: 0.69
KEGG: R01470
METACYC: null
BIGG: GPDDA2
IMO1056: GPDDA2
KEGG_PATHWAY: Glycerophospholipid metabolism
METACYC_PATHWAY: null
MODELSEED_PATHWAY: Scenario:Glycerol and Glycerol-3-phosphate Uptake and Utilization/Glycerophosphocholine to GlyceroneP and Choline;Scenario:Glycerol and Glycerol-3-phosphate Uptake and Utilization/Glycerol3P to GlyceroneP;Scenario:Glycerol and Glycerol-3-phosphate Uptake and Utilization/Glycerophosphoethanolamine to GlyceroneP and Ethanolamine;Scenario:Glyc

67. glycerol-3-phosphate acyltransferase (C14:1) (rxn08548), EC 2.3.1.15
   Glycerol-3-phosphate + Tetradecenoyl-ACP → ACP + 1-tetradec-7-enoyl-sn-glycerol 3-phosphate  (cytosol)
   Genes: (PA1869 and plsB [PA3673]) or (acpP [PA2966] and plsB [PA3673]) or (PA3334 and plsB [PA3673])
   Note: PROTEIN_ASSOCIATION: (AcpP or PA1869 or PA3334) and PlsB
PROTEIN_CLASS: 2.3.1.15
SOURCE: Opt208964
DGR: null
DGR_ERROR: null
KEGG: null
METACYC: null
BIGG: G3PAT141
IMO1056: null
KEGG_PATHWAY: null
METACYC_PATHWAY: null
MODELSEED_PATHWAY: null
REFERENCES: null

68. Tetradec-7-enoyl-CoA:1-tetradec-7-enoyl-sn-glycerol 3-phosphate O-acyltransferase (rxn99452)
   1-tetradec-7-enoyl-sn-glycerol 3-phosphate + Tetradecanoyl-7-enoyl-CoA → CoA + 1,2-ditetradec-7-enoyl-sn-glycerol 3-phosphate  (cytosol)
   Genes: (lptA [PA0005]) or (PA2537) or (PA4351)
   Note: PROTEIN_ASSOCIATION: LptA or PA4351 or PA2537
PROTEIN_CLASS: 2.3.1.51
SOURCE: Curation
DGR: null
DGR_ERROR: null
KEGG: null
METACYC: null
BIGG: null
IMO1056: null
KEGG_PATHWAY: null
METACYC_PATHWAY: null
MODELSEED_PATHWAY: null
REFERENCES: null

69. CDP-diacylglycerol synthetase (n-C14:1) (rxn08308), EC 2.7.7.41
   CTP + 1,2-ditetradec-7-enoyl-sn-glycerol 3-phosphate → PPi + CDP-1,2-ditetradec-7-enoylglycerol  (cytosol)
   Genes: (PA2536) or (cdsA [PA3651])
   Note: PROTEIN_ASSOCIATION: PA2536 or CdsA
PROTEIN_CLASS: 2.7.7.41
SOURCE: Opt208964
DGR: 270.92
DGR_ERROR: 1.99
KEGG: null
METACYC: null
BIGG: DASYN141
IMO1056: null
KEGG_PATHWAY: null
METACYC_PATHWAY: null
MODELSEED_PATHWAY: null
REFERENCES: null

70. Phosphatidylserine syntase (n-C14:1) (rxn09207), EC 2.7.8.8
   L-Serine + CDP-1,2-ditetradec-7-enoylglycerol → CMP + H+ + phosphatidylserine ditetradec-7-enoyl  (cytosol)
   Genes: pssA [PA4693]
   Note: PROTEIN_ASSOCIATION: PssA
PROTEIN_CLASS: 2.7.8.8
SOURCE: Opt208964
DGR: -240.29
DGR_ERROR: 1.92
KEGG: null
METACYC: null
BIGG: PSSA141
IMO1056: null
KEGG_PATHWAY: null
METACYC_PATHWAY: null
MODELSEED_PATHWAY: null
REFERENCES: null

71. Phosphatidylserine decarboxylase (n-C14:1) (rxn09199), EC 4.1.1.65
   2 H+ + phosphatidylserine ditetradec-7-enoyl → CO2 + phosphatidylethanolamine ditetradec-7-enoyl  (cytosol)
   Genes: psd [PA4957]
   Note: PROTEIN_ASSOCIATION: Psd
PROTEIN_CLASS: 4.1.1.65
SOURCE: Opt208964
DGR: -73.2
DGR_ERROR: 0.5
KEGG: null
METACYC: null
BIGG: PSD141
IMO1056: null
KEGG_PATHWAY: null
METACYC_PATHWAY: null
MODELSEED_PATHWAY: null
REFERENCES: null

72. Phosphatidylglycerol synthase (n-C14:1) (rxn09110), EC 2.7.8.5
   Glycerol-3-phosphate + CDP-1,2-ditetradec-7-enoylglycerol → CMP + Phosphatidylglycerophosphate ditetradec-7-enoyl  (cytosol)
   Genes: (PA2541) or (pgsA [PA2584])
   Note: PROTEIN_ASSOCIATION: PA2541 or PgsA
PROTEIN_CLASS: 2.7.8.5
SOURCE: Opt208964
DGR: -16.7
DGR_ERROR: 1.9
KEGG: null
METACYC: null
BIGG: PGSA141
IMO1056: null
KEGG_PATHWAY: null
METACYC_PATHWAY: null
MODELSEED_PATHWAY: null
REFERENCES: null

73. phosphatidylglycerol phosphate phosphatase (n-C14:1) (rxn09103), EC 3.1.3.27
   H2O + Phosphatidylglycerophosphate ditetradec-7-enoyl → Phosphate + H+ + Phosphatidylglycerol ditetradec-7-enoyl  (cytosol)
   Genes: pgpA [PA4050]
   Note: PROTEIN_ASSOCIATION: PgpA
PROTEIN_CLASS: 3.1.3.27
SOURCE: Opt208964
DGR: -214.82
DGR_ERROR: 0.71
KEGG: null
METACYC: null
BIGG: PGPP141pp
IMO1056: null
KEGG_PATHWAY: null
METACYC_PATHWAY: null
MODELSEED_PATHWAY: null
REFERENCES: null

74. Lysophospholipase L2 (acyltransferase, 2-acyl-glycerophosphoglycerol, n-C14:1) (rxn99164)
   2-Acyl-sn-glycero-3-phosphoglycerol tetradec-7-enoyl + Phosphatidylglycerol ditetradec-7-enoyl → Glycerophosphoglycerol + acyl phosphatidylglycerol tetradec-7-enoyl  (cytosol)
   Genes: (PA2557 and PA3267) or (PA3267 and PA3860)
   Note: PROTEIN_ASSOCIATION: PA3267 and (PA3860 or PA2557)
PROTEIN_CLASS: 6.2.1.20
SOURCE: Curation
DGR: null
DGR_ERROR: null
KEGG: null
METACYC: null
BIGG: null
IMO1056: null
KEGG_PATHWAY: null
METACYC_PATHWAY: null
MODELSEED_PATHWAY: null
REFERENCES: null

75. Lysophospholipase L2 (acyltransferase, 2-acyl-glycerophosphoethanolamine, n-C14:1) (rxn99165)
   2-Acyl-sn-glycero-3-phosphoethanolamine tetradec-7-enoyl + Phosphatidylglycerol ditetradec-7-enoyl → Glycerophosphoethanolamine + acyl phosphatidylglycerol tetradec-7-enoyl  (cytosol)
   Genes: (PA2557 and PA3267) or (PA3267 and PA3860)
   Note: PROTEIN_ASSOCIATION: PA3267 and (PA3860 or PA2557)
PROTEIN_CLASS: 6.2.1.20
SOURCE: Curation
DGR: null
DGR_ERROR: null
KEGG: null
METACYC: null
BIGG: null
IMO1056: null
KEGG_PATHWAY: null
METACYC_PATHWAY: null
MODELSEED_PATHWAY: null
REFERENCES: null

76. Lysophospholipase L2 (acyltransferase, 2-acyl-glycerophosphocholine, n-C14:1) (rxn99172)
   Phosphatidylglycerol ditetradec-7-enoyl + 2-Acyl-sn-glycero-3-phosphocholine tetradec-7-enoyl → Glycerophosphocholine + acyl phosphatidylglycerol tetradec-7-enoyl  (cytosol)
   Genes: (PA2557 and PA3267) or (PA3267 and PA3860)
   Note: PROTEIN_ASSOCIATION: PA3267 and (PA3860 or PA2557)
PROTEIN_CLASS: 6.2.1.20
SOURCE: Curation
DGR: null
DGR_ERROR: null
KEGG: null
METACYC: null
BIGG: null
IMO1056: null
KEGG_PATHWAY: null
METACYC_PATHWAY: null
MODELSEED_PATHWAY: null
REFERENCES: null

77. Sn-Glycero-3-phosphocholine glycerophosphohydrolase (cytoplasm) (rxn00758), EC 3.1.4.2, 3.1.4.46
   H2O + Glycerophosphocholine → Glycerol-3-phosphate + Choline  (cytosol)
   Genes: (PA2990) or (PA4792)
   Note: PROTEIN_ASSOCIATION: PA2990 or PA4792
PROTEIN_CLASS: 3.1.4.46
SOURCE: iMO1056|Opt208964
DGR: -14.34
DGR_ERROR: 0.69
KEGG: R01030
METACYC: 3.1.4.2-RXN.c
BIGG: GPDDA1
IMO1056: GPDDA1
KEGG_PATHWAY: Glycerophospholipid metabolism
METACYC_PATHWAY: null
MODELSEED_PATHWAY: Scenario:Glycerol and Glycerol-3-phosphate Uptake and Utilization/Glycerophosphocholine to GlyceroneP and Choline;Scenario:Glycerol and Glycerol-3-phosphate Uptake and Utilization/Glycerol3P to GlyceroneP;Scenario:Glycerol and Glycerol-3-phosphate Uptake and Utilization/Glycerophosphoethanolamine to GlyceroneP and Ethanolamine;Scen

78. glycerol-3-phosphate acyltransferase (C16:0) (rxn08549), EC 2.3.1.15
   Glycerol-3-phosphate + Hexadecanoyl-ACP → ACP + 1-hexadecanoyl-sn-glycerol 3-phosphate  (cytosol)
   Genes: (PA1869 and plsB [PA3673]) or (acpP [PA2966] and plsB [PA3673]) or (PA3334 and plsB [PA3673])
   Note: PROTEIN_ASSOCIATION: (AcpP or PA1869 or PA3334) and PlsB
PROTEIN_CLASS: 2.3.1.15
SOURCE: Opt208964
DGR: null
DGR_ERROR: null
KEGG: null
METACYC: null
BIGG: G3PAT160
IMO1056: null
KEGG_PATHWAY: null
METACYC_PATHWAY: null
MODELSEED_PATHWAY: null
REFERENCES: null

79. Hexadecanoyl-CoA:1-Hexadecanoyl-sn-glycerol 3-phosphate O-acyltransferase (rxn10211), EC 2.3.1.51
   Palmitoyl-CoA + 1-hexadecanoyl-sn-glycerol 3-phosphate → CoA + 1,2-dihexadecanoyl-sn-glycerol 3-phosphate  (cytosol)
   Genes: (lptA [PA0005]) or (PA2537) or (PA4351)
   Note: PROTEIN_ASSOCIATION: LptA or PA4351 or PA2537
PROTEIN_CLASS: 2.3.1.51
SOURCE: Opt208964
DGR: -3.614
DGR_ERROR: 1.17862
KEGG: null
METACYC: null
BIGG: null
IMO1056: null
KEGG_PATHWAY: null
METACYC_PATHWAY: null
MODELSEED_PATHWAY: null
REFERENCES: null

80. CDP-diacylglycerol synthetase (n-C16:0) (rxn08309), EC 2.7.7.41
   CTP + 1,2-dihexadecanoyl-sn-glycerol 3-phosphate → PPi + CDP-1,2-dihexadecanoylglycerol  (cytosol)
   Genes: (PA2536) or (cdsA [PA3651])
   Note: PROTEIN_ASSOCIATION: PA2536 or CdsA
PROTEIN_CLASS: 2.7.7.41
SOURCE: Opt208964
DGR: 270.92
DGR_ERROR: 1.99
KEGG: null
METACYC: null
BIGG: DASYN160
IMO1056: null
KEGG_PATHWAY: null
METACYC_PATHWAY: null
MODELSEED_PATHWAY: null
REFERENCES: null

81. Phosphatidylserine syntase (n-C16:0) (rxn09208), EC 2.7.8.8
   L-Serine + CDP-1,2-dihexadecanoylglycerol → CMP + H+ + phosphatidylserine dihexadecanoyl  (cytosol)
   Genes: pssA [PA4693]
   Note: PROTEIN_ASSOCIATION: PssA
PROTEIN_CLASS: 2.7.8.8
SOURCE: Opt208964
DGR: -240.29
DGR_ERROR: 1.92
KEGG: null
METACYC: null
BIGG: PSSA160
IMO1056: null
KEGG_PATHWAY: null
METACYC_PATHWAY: null
MODELSEED_PATHWAY: null
REFERENCES: null

82. Phosphatidylserine decarboxylase (n-C16:0) (rxn09200), EC 4.1.1.65
   2 H+ + phosphatidylserine dihexadecanoyl → CO2 + phosphatidylethanolamine dihexadecanoyl  (cytosol)
   Genes: psd [PA4957]
   Note: PROTEIN_ASSOCIATION: Psd
PROTEIN_CLASS: 4.1.1.65
SOURCE: Opt208964
DGR: -73.2
DGR_ERROR: 0.5
KEGG: null
METACYC: null
BIGG: PSD160
IMO1056: null
KEGG_PATHWAY: null
METACYC_PATHWAY: null
MODELSEED_PATHWAY: null
REFERENCES: null

83. Phosphatidylglycerol synthase (n-C16:0) (rxn09111), EC 2.7.8.5
   Glycerol-3-phosphate + CDP-1,2-dihexadecanoylglycerol → CMP + Phosphatidylglycerophosphate dihexadecanoyl  (cytosol)
   Genes: (PA2541) or (pgsA [PA2584])
   Note: PROTEIN_ASSOCIATION: PA2541 or PgsA
PROTEIN_CLASS: 2.7.8.5
SOURCE: Opt208964
DGR: -16.7
DGR_ERROR: 1.9
KEGG: null
METACYC: null
BIGG: PGSA160
IMO1056: null
KEGG_PATHWAY: null
METACYC_PATHWAY: null
MODELSEED_PATHWAY: null
REFERENCES: null

84. phosphatidylglycerol phosphate phosphatase (n-C16:0) (rxn09104), EC 3.1.3.27
   H2O + Phosphatidylglycerophosphate dihexadecanoyl → Phosphate + H+ + Phosphatidylglycerol dihexadecanoyl  (cytosol)
   Genes: pgpA [PA4050]
   Note: PROTEIN_ASSOCIATION: PgpA
PROTEIN_CLASS: 3.1.3.27
SOURCE: Opt208964
DGR: -214.82
DGR_ERROR: 0.71
KEGG: null
METACYC: null
BIGG: PGPP160pp
IMO1056: null
KEGG_PATHWAY: null
METACYC_PATHWAY: null
MODELSEED_PATHWAY: null
REFERENCES: null

85. Lysophospholipase L2 (acyltransferase, 2-acyl-glycerophosphoglycerol, n-C16:0) (rxn99134)
   2-Acyl-sn-glycero-3-phosphoglycerol hexadecanoyl + Phosphatidylglycerol dihexadecanoyl → Glycerophosphoglycerol + acyl phosphatidylglycerol hexadecanoyl  (cytosol)
   Genes: (PA2557 and PA3267) or (PA3267 and PA3860)
   Note: PROTEIN_ASSOCIATION: PA3267 and (PA3860 or PA2557)
PROTEIN_CLASS: 6.2.1.20
SOURCE: Curation
DGR: null
DGR_ERROR: null
KEGG: null
METACYC: null
BIGG: null
IMO1056: null
KEGG_PATHWAY: null
METACYC_PATHWAY: null
MODELSEED_PATHWAY: null
REFERENCES: null

86. Lysophospholipase L2 (acyltransferase, 2-acyl-glycerophosphoethanolamine, n-C16:0) (rxn99135)
   2-Acyl-sn-glycero-3-phosphoethanolamine (n-C16:0) + Phosphatidylglycerol dihexadecanoyl → Glycerophosphoethanolamine + acyl phosphatidylglycerol hexadecanoyl  (cytosol)
   Genes: (PA2557 and PA3267) or (PA3267 and PA3860)
   Note: PROTEIN_ASSOCIATION: PA3267 and (PA3860 or PA2557)
PROTEIN_CLASS: 6.2.1.20
SOURCE: Curation
DGR: null
DGR_ERROR: null
KEGG: null
METACYC: null
BIGG: null
IMO1056: null
KEGG_PATHWAY: null
METACYC_PATHWAY: null
MODELSEED_PATHWAY: null
REFERENCES: null

87. Lysophospholipase L2 (acyltransferase, 2-acyl-glycerophosphocholine, n-C16:0) (rxn99142)
   Phosphatidylglycerol dihexadecanoyl + 2-Acyl-sn-glycero-3-phosphocholine hexadecanoyl → Glycerophosphocholine + acyl phosphatidylglycerol hexadecanoyl  (cytosol)
   Genes: (PA2557 and PA3267) or (PA3267 and PA3860)
   Note: PROTEIN_ASSOCIATION: PA3267 and (PA3860 or PA2557)
PROTEIN_CLASS: 6.2.1.20
SOURCE: Curation
DGR: null
DGR_ERROR: null
KEGG: null
METACYC: null
BIGG: null
IMO1056: null
KEGG_PATHWAY: null
METACYC_PATHWAY: null
MODELSEED_PATHWAY: null
REFERENCES: null

88. Phosphatidylcholine (hexadecanoyl) synthase (rxn99139)
   Choline + CDP-1,2-dihexadecanoylglycerol → CMP + 1,2-Dihexadecanoyl-sn-glycero-3-phosphocholine  (cytosol)
   Genes: pcs [PA3857]
   Note: PROTEIN_ASSOCIATION: Pcs
PROTEIN_CLASS: 2.7.8.24
SOURCE: Curation
DGR: null
DGR_ERROR: null
KEGG: null
METACYC: null
BIGG: null
IMO1056: null
KEGG_PATHWAY: null
METACYC_PATHWAY: null
MODELSEED_PATHWAY: null
REFERENCES: null

89. Phosphatidate phosphatase (n-C16:0) (rxn09065), EC 3.1.3.4
   H2O + 1,2-dihexadecanoyl-sn-glycerol 3-phosphate → Phosphate + H+ + 1,2-Diacyl-sn-glycerol dihexadecanoyl  (cytosol)
   Genes: PA4011
   Note: PROTEIN_ASSOCIATION: PA4011
PROTEIN_CLASS: 3.1.3.4
SOURCE: Curation
DGR: -214.82
DGR_ERROR: 0.71
KEGG: null
METACYC: null
BIGG: PAPA160pp
IMO1056: null
KEGG_PATHWAY: null
METACYC_PATHWAY: null
MODELSEED_PATHWAY: null
REFERENCES: null

90. diacylglycerol kinase (n-C16:0) (rxn08297), EC 2.7.1.107
   ATP + 1,2-Diacyl-sn-glycerol dihexadecanoyl → ADP + 1,2-dihexadecanoyl-sn-glycerol 3-phosphate  (cytosol)
   Genes: dgkA [PA3603]
   Note: PROTEIN_ASSOCIATION: DgkA
PROTEIN_CLASS: 2.7.1.107
SOURCE: Opt208964
DGR: 208
DGR_ERROR: 0.12
KEGG: null
METACYC: null
BIGG: DAGK160
IMO1056: null
KEGG_PATHWAY: null
METACYC_PATHWAY: null
MODELSEED_PATHWAY: null
REFERENCES: null

91. glycerol-3-phosphate acyltransferase (C16:1) (rxn08550), EC 2.3.1.15
   Glycerol-3-phosphate + Hexadecenoyl-ACP → ACP + 1-hexadec-9-enoyl-sn-glycerol 3-phosphate  (cytosol)
   Genes: (PA1869 and plsB [PA3673]) or (acpP [PA2966] and plsB [PA3673]) or (PA3334 and plsB [PA3673])
   Note: PROTEIN_ASSOCIATION: (AcpP or PA1869 or PA3334) and PlsB
PROTEIN_CLASS: 2.3.1.15
SOURCE: Opt208964
DGR: null
DGR_ERROR: null
KEGG: null
METACYC: null
BIGG: G3PAT161
IMO1056: null
KEGG_PATHWAY: null
METACYC_PATHWAY: null
MODELSEED_PATHWAY: null
REFERENCES: null

92. Hexadec-9-enoyl-CoA:1-hexadec-9-enoyl-sn-glycerol 3-phosphate O-acyltransferase (rxn99454)
   Hexadecenoyl-CoA + 1-hexadec-9-enoyl-sn-glycerol 3-phosphate → CoA + 1,2-dihexadec-9-enoyl-sn-glycerol 3-phosphate  (cytosol)
   Genes: (lptA [PA0005]) or (PA2537) or (PA4351)
   Note: PROTEIN_ASSOCIATION: LptA or PA4351 or PA2537
PROTEIN_CLASS: 2.3.1.51
SOURCE: Curation
DGR: null
DGR_ERROR: null
KEGG: null
METACYC: null
BIGG: null
IMO1056: null
KEGG_PATHWAY: null
METACYC_PATHWAY: null
MODELSEED_PATHWAY: null
REFERENCES: null

93. CDP-diacylglycerol synthetase (n-C16:1) (rxn08310), EC 2.7.7.41
   CTP + 1,2-dihexadec-9-enoyl-sn-glycerol 3-phosphate → PPi + CDP-1,2-dihexadec-9-enoylglycerol  (cytosol)
   Genes: (PA2536) or (cdsA [PA3651])
   Note: PROTEIN_ASSOCIATION: PA2536 or CdsA
PROTEIN_CLASS: 2.7.7.41
SOURCE: Opt208964
DGR: 270.92
DGR_ERROR: 1.99
KEGG: null
METACYC: null
BIGG: DASYN161
IMO1056: null
KEGG_PATHWAY: null
METACYC_PATHWAY: null
MODELSEED_PATHWAY: null
REFERENCES: null

94. Phosphatidylserine syntase (n-C16:1) (rxn09209), EC 2.7.8.8
   L-Serine + CDP-1,2-dihexadec-9-enoylglycerol → CMP + H+ + phosphatidylserine dihexadec-9-enoyl  (cytosol)
   Genes: pssA [PA4693]
   Note: PROTEIN_ASSOCIATION: PssA
PROTEIN_CLASS: 2.7.8.8
SOURCE: Opt208964
DGR: -240.29
DGR_ERROR: 1.92
KEGG: null
METACYC: null
BIGG: PSSA161
IMO1056: null
KEGG_PATHWAY: null
METACYC_PATHWAY: null
MODELSEED_PATHWAY: null
REFERENCES: null

95. Phosphatidylserine decarboxylase (n-C16:1) (rxn09201), EC 4.1.1.65
   2 H+ + phosphatidylserine dihexadec-9-enoyl → CO2 + phosphatidylethanolamine dihexadec-9enoyl  (cytosol)
   Genes: psd [PA4957]
   Note: PROTEIN_ASSOCIATION: Psd
PROTEIN_CLASS: 4.1.1.65
SOURCE: Opt208964
DGR: -73.2
DGR_ERROR: 0.5
KEGG: null
METACYC: null
BIGG: PSD161
IMO1056: null
KEGG_PATHWAY: null
METACYC_PATHWAY: null
MODELSEED_PATHWAY: null
REFERENCES: null

96. Phosphatidylglycerol synthase (n-C16:1) (rxn09112), EC 2.7.8.5
   Glycerol-3-phosphate + CDP-1,2-dihexadec-9-enoylglycerol → CMP + Phosphatidylglycerophosphate dihexadec-9-enoyl  (cytosol)
   Genes: (PA2541) or (pgsA [PA2584])
   Note: PROTEIN_ASSOCIATION: PA2541 or PgsA
PROTEIN_CLASS: 2.7.8.5
SOURCE: Opt208964
DGR: -16.7
DGR_ERROR: 1.9
KEGG: null
METACYC: null
BIGG: PGSA161
IMO1056: null
KEGG_PATHWAY: null
METACYC_PATHWAY: null
MODELSEED_PATHWAY: null
REFERENCES: null

97. phosphatidylglycerol phosphate phosphatase (n-C16:1) (rxn09105), EC 3.1.3.27
   H2O + Phosphatidylglycerophosphate dihexadec-9-enoyl → Phosphate + H+ + Phosphatidylglycerol dihexadec-9-enoyl  (cytosol)
   Genes: pgpA [PA4050]
   Note: PROTEIN_ASSOCIATION: PgpA
PROTEIN_CLASS: 3.1.3.27
SOURCE: Opt208964
DGR: -214.82
DGR_ERROR: 0.71
KEGG: null
METACYC: null
BIGG: PGPP161pp
IMO1056: null
KEGG_PATHWAY: null
METACYC_PATHWAY: null
MODELSEED_PATHWAY: null
REFERENCES: null

98. Lysophospholipase L2 (acyltransferase, 2-acyl-glycerophosphoglycerol, n-C16:1) (rxn99194)
   2-Acyl-sn-glycero-3-phosphoglycerol hexadec-9-enoyl + Phosphatidylglycerol dihexadec-9-enoyl → Glycerophosphoglycerol + acyl phosphatidylglycerol hexadec-9-enoyl  (cytosol)
   Genes: (PA2557 and PA3267) or (PA3267 and PA3860)
   Note: PROTEIN_ASSOCIATION: PA3267 and (PA3860 or PA2557)
PROTEIN_CLASS: 6.2.1.20
SOURCE: Curation
DGR: null
DGR_ERROR: null
KEGG: null
METACYC: null
BIGG: null
IMO1056: null
KEGG_PATHWAY: null
METACYC_PATHWAY: null
MODELSEED_PATHWAY: null
REFERENCES: null

99. Lysophospholipase L2 (acyltransferase, 2-acyl-glycerophosphoethanolamine, n-C16:1) (rxn99195)
   2-Acyl-sn-glycero-3-phosphoethanolamine hexadec-9-enoyl + Phosphatidylglycerol dihexadec-9-enoyl → Glycerophosphoethanolamine + acyl phosphatidylglycerol hexadec-9-enoyl  (cytosol)
   Genes: (PA2557 and PA3267) or (PA3267 and PA3860)
   Note: PROTEIN_ASSOCIATION: PA3267 and (PA3860 or PA2557)
PROTEIN_CLASS: 6.2.1.20
SOURCE: Curation
DGR: null
DGR_ERROR: null
KEGG: null
METACYC: null
BIGG: null
IMO1056: null
KEGG_PATHWAY: null
METACYC_PATHWAY: null
MODELSEED_PATHWAY: null
REFERENCES: null

100. Lysophospholipase L2 (acyltransferase, 2-acyl-glycerophosphocholine, n-C16:1) (rxn99202)
   Phosphatidylglycerol dihexadec-9-enoyl + 2-Acyl-sn-glycero-3-phosphocholine hexadec-9-enoyl → Glycerophosphocholine + acyl phosphatidylglycerol hexadec-9-enoyl  (cytosol)
   Genes: (PA2557 and PA3267) or (PA3267 and PA3860)
   Note: PROTEIN_ASSOCIATION: PA3267 and (PA3860 or PA2557)
PROTEIN_CLASS: 6.2.1.20
SOURCE: Curation
DGR: null
DGR_ERROR: null
KEGG: null
METACYC: null
BIGG: null
IMO1056: null
KEGG_PATHWAY: null
METACYC_PATHWAY: null
MODELSEED_PATHWAY: null
REFERENCES: null

101. Phosphatidylcholine (hexadec-9-enoylanoyl) synthase (rxn99199)
   Choline + CDP-1,2-dihexadec-9-enoylglycerol → CMP + 1,2-Dihexadec-9-enoyl-sn-glycero-3-phosphocholine  (cytosol)
   Genes: pcs [PA3857]
   Note: PROTEIN_ASSOCIATION: Pcs
PROTEIN_CLASS: 2.7.8.24
SOURCE: Curation
DGR: null
DGR_ERROR: null
KEGG: null
METACYC: null
BIGG: null
IMO1056: null
KEGG_PATHWAY: null
METACYC_PATHWAY: null
MODELSEED_PATHWAY: null
REFERENCES: null

102. Phosphatidate phosphatase (n-C16:1) (rxn09066), EC 3.1.3.4
   H2O + 1,2-dihexadec-9-enoyl-sn-glycerol 3-phosphate → Phosphate + H+ + 1,2-Diacyl-sn-glycerol dihexadec-9-enoyl  (cytosol)
   Genes: PA4011
   Note: PROTEIN_ASSOCIATION: PA4011
PROTEIN_CLASS: 3.1.3.4
SOURCE: Curation
DGR: -214.82
DGR_ERROR: 0.71
KEGG: null
METACYC: null
BIGG: PAPA161pp
IMO1056: null
KEGG_PATHWAY: null
METACYC_PATHWAY: null
MODELSEED_PATHWAY: null
REFERENCES: null

103. diacylglycerol kinase (n-C16:1) (rxn08298), EC 2.7.1.107
   ATP + 1,2-Diacyl-sn-glycerol dihexadec-9-enoyl → ADP + 1,2-dihexadec-9-enoyl-sn-glycerol 3-phosphate  (cytosol)
   Genes: dgkA [PA3603]
   Note: PROTEIN_ASSOCIATION: DgkA
PROTEIN_CLASS: 2.7.1.107
SOURCE: Opt208964
DGR: 208
DGR_ERROR: 0.12
KEGG: null
METACYC: null
BIGG: DAGK161
IMO1056: null
KEGG_PATHWAY: null
METACYC_PATHWAY: null
MODELSEED_PATHWAY: null
REFERENCES: null

104. glycerol-3-phosphate acyltransferase (C18:0) (rxn08551), EC 2.3.1.15
   Glycerol-3-phosphate + Octadecanoyl-ACP → ACP + 1-octadecanoyl-sn-glycerol 3-phosphate  (cytosol)
   Genes: (PA1869 and plsB [PA3673]) or (acpP [PA2966] and plsB [PA3673]) or (PA3334 and plsB [PA3673])
   Note: PROTEIN_ASSOCIATION: (AcpP or PA1869 or PA3334) and PlsB
PROTEIN_CLASS: 2.3.1.15
SOURCE: Opt208964
DGR: -3.61
DGR_ERROR: 1.18
KEGG: null
METACYC: null
BIGG: G3PAT180
IMO1056: null
KEGG_PATHWAY: null
METACYC_PATHWAY: null
MODELSEED_PATHWAY: null
REFERENCES: null

105. Octadecanoyl-CoA:1-Octadecanoyl-sn-glycerol 3-phosphate O-acyltransferase (rxn10213), EC 2.3.1.51
   Octadecanoyl-CoA + 1-octadecanoyl-sn-glycerol 3-phosphate → CoA + 1,2-dioctadecanoyl-sn-glycerol 3-phosphate  (cytosol)
   Genes: (lptA [PA0005]) or (PA2537) or (PA4351)
   Note: PROTEIN_ASSOCIATION: LptA or PA4351 or PA2537
PROTEIN_CLASS: 2.3.1.51
SOURCE: Opt208964
DGR: -3.614
DGR_ERROR: 1.17862
KEGG: null
METACYC: null
BIGG: null
IMO1056: null
KEGG_PATHWAY: null
METACYC_PATHWAY: null
MODELSEED_PATHWAY: null
REFERENCES: null

106. CDP-diacylglycerol synthetase (n-C18:0) (rxn08311), EC 2.7.7.41
   CTP + 1,2-dioctadecanoyl-sn-glycerol 3-phosphate → PPi + CDP-1,2-dioctadecanoylglycerol  (cytosol)
   Genes: (PA2536) or (cdsA [PA3651])
   Note: PROTEIN_ASSOCIATION: PA2536 or CdsA
PROTEIN_CLASS: 2.7.7.41
SOURCE: Opt208964
DGR: -360.2
DGR_ERROR: 3.19
KEGG: null
METACYC: null
BIGG: DASYN180
IMO1056: null
KEGG_PATHWAY: null
METACYC_PATHWAY: null
MODELSEED_PATHWAY: null
REFERENCES: null

107. Phosphatidylserine syntase (n-C18:0) (rxn09210), EC 2.7.8.8
   L-Serine + CDP-1,2-dioctadecanoylglycerol → CMP + H+ + phosphatidylserine dioctadecanoyl  (cytosol)
   Genes: pssA [PA4693]
   Note: PROTEIN_ASSOCIATION: PssA
PROTEIN_CLASS: 2.7.8.8
SOURCE: Opt208964
DGR: 390.83
DGR_ERROR: 3.26
KEGG: null
METACYC: null
BIGG: PSSA180
IMO1056: null
KEGG_PATHWAY: null
METACYC_PATHWAY: null
MODELSEED_PATHWAY: null
REFERENCES: null

108. Phosphatidylserine decarboxylase (n-C18:0) (rxn09202), EC 4.1.1.65
   2 H+ + phosphatidylserine dioctadecanoyl → CO2 + phosphatidylethanolamine dioctadecanoyl  (cytosol)
   Genes: psd [PA4957]
   Note: PROTEIN_ASSOCIATION: Psd
PROTEIN_CLASS: 4.1.1.65
SOURCE: Opt208964
DGR: -73.2
DGR_ERROR: 0.5
KEGG: null
METACYC: null
BIGG: PSD180
IMO1056: null
KEGG_PATHWAY: null
METACYC_PATHWAY: null
MODELSEED_PATHWAY: null
REFERENCES: null

109. Phosphatidylglycerol synthase (n-C18:0) (rxn09113), EC 2.7.8.5
   Glycerol-3-phosphate + CDP-1,2-dioctadecanoylglycerol → CMP + Phosphatidylglycerophosphate dioctadecanoyl  (cytosol)
   Genes: (PA2541) or (pgsA [PA2584])
   Note: PROTEIN_ASSOCIATION: PA2541 or PgsA
PROTEIN_CLASS: 2.7.8.5
SOURCE: Opt208964
DGR: 614.42
DGR_ERROR: 3.33
KEGG: null
METACYC: null
BIGG: PGSA180
IMO1056: null
KEGG_PATHWAY: null
METACYC_PATHWAY: null
MODELSEED_PATHWAY: null
REFERENCES: null

110. phosphatidylglycerol phosphate phosphatase (n-C18:0) (rxn09106), EC 3.1.3.27
   H2O + Phosphatidylglycerophosphate dioctadecanoyl → Phosphate + H+ + Phosphatidylglycerol dioctadecanoyl  (cytosol)
   Genes: pgpA [PA4050]
   Note: PROTEIN_ASSOCIATION: PgpA
PROTEIN_CLASS: 3.1.3.27
SOURCE: Opt208964
DGR: -214.82
DGR_ERROR: 0.71
KEGG: null
METACYC: null
BIGG: PGPP180pp
IMO1056: null
KEGG_PATHWAY: null
METACYC_PATHWAY: null
MODELSEED_PATHWAY: null
REFERENCES: null

111. Lysophospholipase L2 (acyltransferase, 2-acyl-glycerophosphoglycerol, n-C18:0) (rxn99044)
   2-Acyl-sn-glycero-3-phosphoglycerol octadecanoyl + Phosphatidylglycerol dioctadecanoyl → Glycerophosphoglycerol + acyl phosphatidylglycerol octadecanoyl  (cytosol)
   Genes: (PA2557 and PA3267) or (PA3267 and PA3860)
   Note: PROTEIN_ASSOCIATION: PA3267 and (PA3860 or PA2557)
PROTEIN_CLASS: 6.2.1.20
SOURCE: Curation
DGR: null
DGR_ERROR: null
KEGG: null
METACYC: null
BIGG: null
IMO1056: null
KEGG_PATHWAY: null
METACYC_PATHWAY: null
MODELSEED_PATHWAY: null
REFERENCES: null

112. Lysophospholipase L2 (acyltransferase, 2-acyl-glycerophosphoethanolamine, n-C18:0) (rxn99045)
   2-Acyl-sn-glycero-3-phosphoethanolamine (n-C18:0) + Phosphatidylglycerol dioctadecanoyl → Glycerophosphoethanolamine + acyl phosphatidylglycerol octadecanoyl  (cytosol)
   Genes: (PA2557 and PA3267) or (PA3267 and PA3860)
   Note: PROTEIN_ASSOCIATION: PA3267 and (PA3860 or PA2557)
PROTEIN_CLASS: 6.2.1.20
SOURCE: Curation
DGR: null
DGR_ERROR: null
KEGG: null
METACYC: null
BIGG: null
IMO1056: null
KEGG_PATHWAY: null
METACYC_PATHWAY: null
MODELSEED_PATHWAY: null
REFERENCES: null

113. Lysophospholipase L2 (acyltransferase, 2-acyl-glycerophosphocholine, n-C18:0) (rxn99052)
   Phosphatidylglycerol dioctadecanoyl + 2-Acyl-sn-glycero-3-phosphocholine octadecanoyl → Glycerophosphocholine + acyl phosphatidylglycerol octadecanoyl  (cytosol)
   Genes: (PA2557 and PA3267) or (PA3267 and PA3860)
   Note: PROTEIN_ASSOCIATION: PA3267 and (PA3860 or PA2557)
PROTEIN_CLASS: 6.2.1.20
SOURCE: Curation
DGR: null
DGR_ERROR: null
KEGG: null
METACYC: null
BIGG: null
IMO1056: null
KEGG_PATHWAY: null
METACYC_PATHWAY: null
MODELSEED_PATHWAY: null
REFERENCES: null

114. Phosphatidylcholine (octadecanoyl) synthase (rxn99049)
   Choline + CDP-1,2-dioctadecanoylglycerol → CMP + 1,2-Dioctadecanoyl-sn-glycero-3-phosphocholine  (cytosol)
   Genes: pcs [PA3857]
   Note: PROTEIN_ASSOCIATION: Pcs
PROTEIN_CLASS: 2.7.8.24
SOURCE: Curation
DGR: null
DGR_ERROR: null
KEGG: null
METACYC: null
BIGG: null
IMO1056: null
KEGG_PATHWAY: null
METACYC_PATHWAY: null
MODELSEED_PATHWAY: null
REFERENCES: null

115. Phosphatidate phosphatase (n-C18:0) (rxn09067), EC 3.1.3.4
   H2O + 1,2-dioctadecanoyl-sn-glycerol 3-phosphate → Phosphate + H+ + 1,2-Diacyl-sn-glycerol dioctadecanoyl  (cytosol)
   Genes: PA4011
   Note: PROTEIN_ASSOCIATION: PA4011
PROTEIN_CLASS: 3.1.3.4
SOURCE: Curation
DGR: -214.82
DGR_ERROR: 0.71
KEGG: null
METACYC: null
BIGG: PAPA180pp
IMO1056: null
KEGG_PATHWAY: null
METACYC_PATHWAY: null
MODELSEED_PATHWAY: null
REFERENCES: null

116. diacylglycerol kinase (n-C18:0) (rxn08299), EC 2.7.1.107
   ATP + 1,2-Diacyl-sn-glycerol dioctadecanoyl → ADP + 1,2-dioctadecanoyl-sn-glycerol 3-phosphate  (cytosol)
   Genes: dgkA [PA3603]
   Note: PROTEIN_ASSOCIATION: DgkA
PROTEIN_CLASS: 2.7.1.107
SOURCE: Opt208964
DGR: 208
DGR_ERROR: 0.12
KEGG: null
METACYC: null
BIGG: DAGK180
IMO1056: null
KEGG_PATHWAY: null
METACYC_PATHWAY: null
MODELSEED_PATHWAY: null
REFERENCES: null

117. glycerol-3-phosphate acyltransferase (C18:1) (rxn08552), EC 2.3.1.15
   Glycerol-3-phosphate + Octadecenoyl-ACP → ACP + 1-octadec-11-enoyl-sn-glycerol 3-phosphate  (cytosol)
   Genes: (PA1869 and plsB [PA3673]) or (acpP [PA2966] and plsB [PA3673]) or (PA3334 and plsB [PA3673])
   Note: PROTEIN_ASSOCIATION: (AcpP or PA1869 or PA3334) and PlsB
PROTEIN_CLASS: 2.3.1.15
SOURCE: Opt208964
DGR: null
DGR_ERROR: null
KEGG: null
METACYC: null
BIGG: G3PAT181
IMO1056: null
KEGG_PATHWAY: null
METACYC_PATHWAY: null
MODELSEED_PATHWAY: null
REFERENCES: null

118. Octadec-11-enoyl-CoA:1-octadec-11-enoyl-sn-glycerol 3-phosphate O-acyltransferase (rxn99456)
   Octadecenoyl-CoA + 1-octadec-11-enoyl-sn-glycerol 3-phosphate → CoA + 1,2-dioctadec-11-enoyl-sn-glycerol 3-phosphate  (cytosol)
   Genes: (lptA [PA0005]) or (PA2537) or (PA4351)
   Note: PROTEIN_ASSOCIATION: LptA or PA4351 or PA2537
PROTEIN_CLASS: 2.3.1.51
SOURCE: Curation
DGR: null
DGR_ERROR: null
KEGG: null
METACYC: null
BIGG: null
IMO1056: null
KEGG_PATHWAY: null
METACYC_PATHWAY: null
MODELSEED_PATHWAY: null
REFERENCES: null

119. CDP-diacylglycerol synthetase (n-C18:1) (rxn08312), EC 2.7.7.41
   CTP + 1,2-dioctadec-11-enoyl-sn-glycerol 3-phosphate → PPi + CDP-1,2-dioctadec-11-enoylglycerol  (cytosol)
   Genes: (PA2536) or (cdsA [PA3651])
   Note: PROTEIN_ASSOCIATION: PA2536 or CdsA
PROTEIN_CLASS: 2.7.7.41
SOURCE: Opt208964
DGR: 270.92
DGR_ERROR: 1.99
KEGG: null
METACYC: null
BIGG: DASYN181
IMO1056: null
KEGG_PATHWAY: null
METACYC_PATHWAY: null
MODELSEED_PATHWAY: null
REFERENCES: null

120. Phosphatidylserine syntase (n-C18:1) (rxn09211), EC 2.7.8.8
   L-Serine + CDP-1,2-dioctadec-11-enoylglycerol → CMP + H+ + phosphatidylserine dioctadec-11-enoyl  (cytosol)
   Genes: pssA [PA4693]
   Note: PROTEIN_ASSOCIATION: PssA
PROTEIN_CLASS: 2.7.8.8
SOURCE: Opt208964
DGR: -240.29
DGR_ERROR: 1.92
KEGG: null
METACYC: null
BIGG: PSSA181
IMO1056: null
KEGG_PATHWAY: null
METACYC_PATHWAY: null
MODELSEED_PATHWAY: null
REFERENCES: null

121. Phosphatidylserine decarboxylase (n-C18:1) (rxn09203), EC 4.1.1.65
   2 H+ + phosphatidylserine dioctadec-11-enoyl → CO2 + phosphatidylethanolamine dioctadec-11-enoyl  (cytosol)
   Genes: psd [PA4957]
   Note: PROTEIN_ASSOCIATION: Psd
PROTEIN_CLASS: 4.1.1.65
SOURCE: Opt208964
DGR: -73.2
DGR_ERROR: 0.5
KEGG: null
METACYC: null
BIGG: PSD181
IMO1056: null
KEGG_PATHWAY: null
METACYC_PATHWAY: null
MODELSEED_PATHWAY: null
REFERENCES: null

122. Phosphatidylglycerol synthase (n-C18:1) (rxn09114), EC 2.7.8.5
   Glycerol-3-phosphate + CDP-1,2-dioctadec-11-enoylglycerol → CMP + Phosphatidylglycerophosphate dioctadec-11-enoyl  (cytosol)
   Genes: (PA2541) or (pgsA [PA2584])
   Note: PROTEIN_ASSOCIATION: PA2541 or PgsA
PROTEIN_CLASS: 2.7.8.5
SOURCE: Opt208964
DGR: -16.7
DGR_ERROR: 1.9
KEGG: null
METACYC: null
BIGG: PGSA181
IMO1056: null
KEGG_PATHWAY: null
METACYC_PATHWAY: null
MODELSEED_PATHWAY: null
REFERENCES: null

123. phosphatidylglycerol phosphate phosphatase (n-C18:1) (rxn09107), EC 3.1.3.27
   H2O + Phosphatidylglycerophosphate dioctadec-11-enoyl → Phosphate + H+ + Phosphatidylglycerol dioctadec-11-enoyl  (cytosol)
   Genes: pgpA [PA4050]
   Note: PROTEIN_ASSOCIATION: PgpA
PROTEIN_CLASS: 3.1.3.27
SOURCE: Opt208964
DGR: -214.82
DGR_ERROR: 0.71
KEGG: null
METACYC: null
BIGG: PGPP181pp
IMO1056: null
KEGG_PATHWAY: null
METACYC_PATHWAY: null
MODELSEED_PATHWAY: null
REFERENCES: null

124. Lysophospholipase L2 (acyltransferase, 2-acyl-glycerophosphoglycerol, n-C18:1) (rxn99224)
   2-Acyl-sn-glycero-3-phosphoglycerol octadec-11-enoyl + Phosphatidylglycerol dioctadec-11-enoyl → Glycerophosphoglycerol + acyl phosphatidylglycerol octadec-11-enoyl  (cytosol)
   Genes: (PA2557 and PA3267) or (PA3267 and PA3860)
   Note: PROTEIN_ASSOCIATION: PA3267 and (PA3860 or PA2557)
PROTEIN_CLASS: 6.2.1.20
SOURCE: Curation
DGR: null
DGR_ERROR: null
KEGG: null
METACYC: null
BIGG: null
IMO1056: null
KEGG_PATHWAY: null
METACYC_PATHWAY: null
MODELSEED_PATHWAY: null
REFERENCES: null

125. Lysophospholipase L2 (acyltransferase, 2-acyl-glycerophosphoethanolamine, n-C18:1) (rxn99225)
   2-Acyl-sn-glycero-3-phosphoethanolamine octadec-11-enoyl + Phosphatidylglycerol dioctadec-11-enoyl → Glycerophosphoethanolamine + acyl phosphatidylglycerol octadec-11-enoyl  (cytosol)
   Genes: (PA2557 and PA3267) or (PA3267 and PA3860)
   Note: PROTEIN_ASSOCIATION: PA3267 and (PA3860 or PA2557)
PROTEIN_CLASS: 6.2.1.20
SOURCE: Curation
DGR: null
DGR_ERROR: null
KEGG: null
METACYC: null
BIGG: null
IMO1056: null
KEGG_PATHWAY: null
METACYC_PATHWAY: null
MODELSEED_PATHWAY: null
REFERENCES: null

126. Lysophospholipase L2 (acyltransferase, 2-acyl-glycerophosphocholine, n-C18:1) (rxn99232)
   Phosphatidylglycerol dioctadec-11-enoyl + 2-Acyl-sn-glycero-3-phosphocholine octadec-11-enoyl → Glycerophosphocholine + acyl phosphatidylglycerol octadec-11-enoyl  (cytosol)
   Genes: (PA2557 and PA3267) or (PA3267 and PA3860)
   Note: PROTEIN_ASSOCIATION: PA3267 and (PA3860 or PA2557)
PROTEIN_CLASS: 6.2.1.20
SOURCE: Curation
DGR: null
DGR_ERROR: null
KEGG: null
METACYC: null
BIGG: null
IMO1056: null
KEGG_PATHWAY: null
METACYC_PATHWAY: null
MODELSEED_PATHWAY: null
REFERENCES: null

127. Phosphatidylcholine (octadec-11-enoylanoyl) synthase (rxn99229)
   Choline + CDP-1,2-dioctadec-11-enoylglycerol → CMP + 1,2-Dioctadec-11-enoyl-sn-glycero-3-phosphocholine  (cytosol)
   Genes: pcs [PA3857]
   Note: PROTEIN_ASSOCIATION: Pcs
PROTEIN_CLASS: 2.7.8.24
SOURCE: Curation
DGR: null
DGR_ERROR: null
KEGG: null
METACYC: null
BIGG: null
IMO1056: null
KEGG_PATHWAY: null
METACYC_PATHWAY: null
MODELSEED_PATHWAY: null
REFERENCES: null

128. Phosphatidate phosphatase (n-C18:1) (rxn09068), EC 3.1.3.4
   H2O + 1,2-dioctadec-11-enoyl-sn-glycerol 3-phosphate → Phosphate + H+ + 1,2-Diacyl-sn-glycerol dioctadec-11-enoyl  (cytosol)
   Genes: PA4011
   Note: PROTEIN_ASSOCIATION: PA4011
PROTEIN_CLASS: 3.1.3.4
SOURCE: Curation
DGR: -214.82
DGR_ERROR: 0.71
KEGG: null
METACYC: null
BIGG: PAPA181pp
IMO1056: null
KEGG_PATHWAY: null
METACYC_PATHWAY: null
MODELSEED_PATHWAY: null
REFERENCES: null

129. diacylglycerol kinase (n-C18:1) (rxn08300), EC 2.7.1.107
   ATP + 1,2-Diacyl-sn-glycerol dioctadec-11-enoyl → ADP + 1,2-dioctadec-11-enoyl-sn-glycerol 3-phosphate  (cytosol)
   Genes: dgkA [PA3603]
   Note: PROTEIN_ASSOCIATION: DgkA
PROTEIN_CLASS: 2.7.1.107
SOURCE: Opt208964
DGR: 208
DGR_ERROR: 0.12
KEGG: null
METACYC: null
BIGG: DAGK181
IMO1056: null
KEGG_PATHWAY: null
METACYC_PATHWAY: null
MODELSEED_PATHWAY: null
REFERENCES: null

130. palmitoyl-glycerol-3-phosphate O-acyltransferase (rxn10202), EC 2.3.1.15
   Glycerol-3-phosphate + Palmitoyl-CoA → CoA + 1-hexadecanoyl-sn-glycerol 3-phosphate  (cytosol)
   Genes: plsB [PA3673]
   Note: PROTEIN_ASSOCIATION: PlsB
PROTEIN_CLASS: 2.3.1.15
SOURCE: Opt208964
DGR: 349.37
DGR_ERROR: 1.81
KEGG: null
METACYC: null
BIGG: null
IMO1056: null
KEGG_PATHWAY: null
METACYC_PATHWAY: null
MODELSEED_PATHWAY: null
REFERENCES: null

131. myristoyl-glycerol-3-phosphate O-acyltransferase (rxn10203), EC 2.3.1.15
   Glycerol-3-phosphate + Myristoyl-CoA → CoA + 1-tetradecanoyl-sn-glycerol 3-phosphate  (cytosol)
   Genes: plsB [PA3673]
   Note: PROTEIN_ASSOCIATION: PlsB
PROTEIN_CLASS: 2.3.1.15
SOURCE: Opt208964
DGR: -3.614
DGR_ERROR: 1.17862
KEGG: null
METACYC: null
BIGG: null
IMO1056: null
KEGG_PATHWAY: null
METACYC_PATHWAY: null
MODELSEED_PATHWAY: null
REFERENCES: null

132. stearoyl-glycerol-3-phosphate O-acyltransferase (rxn10204), EC 2.3.1.15
   Glycerol-3-phosphate + Octadecanoyl-CoA → CoA + 1-octadecanoyl-sn-glycerol 3-phosphate  (cytosol)
   Genes: plsB [PA3673]
   Note: PROTEIN_ASSOCIATION: PlsB
PROTEIN_CLASS: 2.3.1.15
SOURCE: Opt208964
DGR: -3.61
DGR_ERROR: 1.18
KEGG: null
METACYC: RXN-1381.c.metaexp.CPD0-2113_STEAROYL-COA
BIGG: null
IMO1056: null
KEGG_PATHWAY: null
METACYC_PATHWAY: Biosynthesis|CDP-diacylglycerol-Biosynthesis|Lipid-Biosynthesis|PHOSLIPSYN-PWY|PHOSLIPSYN2-PWY|PWY-5667|PWY4FS-8|PhosphatidylglycerolBiosynthesis|Phospholipid-Biosynthesis|TRIGLSYN-PWY
MODELSEED_PATHWAY: null
REFERENCES: null

133. 15-Methylhexadecanoyl-CoA:glycerol-3-phosphate O-acyltransferase (rxn10205), EC 2.3.1.15
   Glycerol-3-phosphate + 15-Methylhexadecanoyl-CoA → CoA + 1-isoheptadecanoyl-sn-glycerol 3-phosphate  (cytosol)
   Genes: plsB [PA3673]
   Note: PROTEIN_ASSOCIATION: PlsB
PROTEIN_CLASS: 2.3.1.15
SOURCE: Opt208964
DGR: -3.614
DGR_ERROR: 1.17862
KEGG: null
METACYC: null
BIGG: null
IMO1056: null
KEGG_PATHWAY: null
METACYC_PATHWAY: null
MODELSEED_PATHWAY: null
REFERENCES: null

134. 15-Methylhexadecanoyl-CoA:15-Methylhexadecanoyl-sn-glycerol-3-phosphate O-acyltransferase (rxn10214), EC 2.3.1.51
   15-Methylhexadecanoyl-CoA + 1-isoheptadecanoyl-sn-glycerol 3-phosphate → CoA + 1,2-diisoheptadecanoyl-sn-glycerol 3-phosphate  (cytosol)
   Genes: (lptA [PA0005]) or (PA2537) or (PA4351)
   Note: PROTEIN_ASSOCIATION: LptA or PA4351 or PA2537
PROTEIN_CLASS: 2.3.1.51
SOURCE: Opt208964
DGR: -3.614
DGR_ERROR: 1.17862
KEGG: null
METACYC: null
BIGG: null
IMO1056: null
KEGG_PATHWAY: null
METACYC_PATHWAY: null
MODELSEED_PATHWAY: null
REFERENCES: null